One subsystem of AGORA2 Escherichia coli 95 0183, a genome-scale metabolic model of Escherichia coli 95 0183, version 2.01: 1141 reactions (part 6 of 6).

reaction | equation | compartment | EC | gene rule | PMID
Glucuronate transport in via proton symport SCH 57871 Glucuronide, periplasmatic | proton [periplasm] + SCH 57871 Glucuronide [periplasm] -> proton [cytosol] + SCH 57871 Glucuronide [cytosol] | several | - | - | -
beta-glucuronidase reaction product export SCH 57871, periplasmatic | SCH 57871 [cytosol] -> SCH 57871 [periplasm] | several | - | - | -
SCH 57871 diffusion extracellular to periplasm | SCH 57871 [extracellular space] <-> SCH 57871 [periplasm] | several | - | - | -
selenite diffusion extracellular to periplasm | selenite [extracellular space] <-> selenite [periplasm] | several | - | - | -
selenate diffusion extracellular to periplasm | selenate [extracellular space] <-> selenate [periplasm] | several | - | - | -
D-serine diffusion extracellular to periplasm | D-serine [extracellular space] <-> D-serine [periplasm] | several | - | - | -
d_Serine transport via proton symport, periplasmatic | proton [periplasm] + D-serine [periplasm] <-> proton [cytosol] + D-serine [cytosol] | several | - | - | -
L-serine diffusion extracellular to periplasm | L-serine [extracellular space] <-> L-serine [periplasm] | several | - | - | -
Major Facilitator (Mfs) Tcdb:2.A.18.8.1, periplasmatic | proton [periplasm] + L-serine [periplasm] -> proton [cytosol] + L-serine [cytosol] | several | - | - | -
Major Facilitator (Mfs) Tcdb:2.A.1.44.1, periplasmatic | L-serine [periplasm] <-> L-serine [cytosol] | several | - | - | -
Nw 1689 Acyl Glucuronide diffusion extracellular to periplasm | Nw 1689 Acyl Glucuronide [extracellular space] <-> Nw 1689 Acyl Glucuronide [periplasm] | several | - | - | -
Glucuronate transport in via proton symport Nw 1689 Acyl Glucuronide, periplasmatic | proton [periplasm] + Nw 1689 Acyl Glucuronide [periplasm] -> proton [cytosol] + Nw 1689 Acyl Glucuronide [cytosol] | several | - | - | -
beta-glucuronidase reaction product export Nw 1689 (N-Dealkylated Safinamide), periplasmatic | Nw 1689 (N-Dealkylated Safinamide) [cytosol] -> Nw 1689 (N-Dealkylated Safinamide) [periplasm] | several | - | - | -
Nw 1689 (N-Dealkylated Safinamide) diffusion extracellular to periplasm | Nw 1689 (N-Dealkylated Safinamide) [extracellular space] <-> Nw 1689 (N-Dealkylated Safinamide) [periplasm] | several | - | - | -
Sulfathiazole Glucuronide diffusion extracellular to periplasm | Sulfathiazole Glucuronide [extracellular space] <-> Sulfathiazole Glucuronide [periplasm] | several | - | - | -
Glucuronate transport in via proton symport Sulfathiazole Glucuronide, periplasmatic | proton [periplasm] + Sulfathiazole Glucuronide [periplasm] -> proton [cytosol] + Sulfathiazole Glucuronide [cytosol] | several | - | - | -
beta-glucuronidase reaction product export Sulfathiazole, periplasmatic | Sulfathiazole [cytosol] -> Sulfathiazole [periplasm] | several | - | - | -
Sulfathiazole diffusion extracellular to periplasm | Sulfathiazole [extracellular space] <-> Sulfathiazole [periplasm] | several | - | - | -
Siroheme diffusion extracellular to periplasm | Siroheme [extracellular space] <-> Siroheme [periplasm] | several | - | - | -
Siroheme transport via ABC system, periplasmatic | ATP [cytosol] + Water [cytosol] + Siroheme [periplasm] -> ADP [cytosol] + proton [cytosol] + hydrogenphosphate [cytosol] + Siroheme [cytosol] | several | - | - | -
simvastatin-acyl-glucuronide diffusion extracellular to periplasm | simvastatin-acyl-glucuronide [extracellular space] <-> simvastatin-acyl-glucuronide [periplasm] | several | - | - | -
Glucuronate transport in via proton symport simvastatin-acyl-glucuronide, periplasmatic | proton [periplasm] + simvastatin-acyl-glucuronide [periplasm] -> proton [cytosol] + simvastatin-acyl-glucuronide [cytosol] | several | - | - | -
2-Sulfamoylacetylphenol Glucuronide diffusion extracellular to periplasm | 2-Sulfamoylacetylphenol Glucuronide [extracellular space] <-> 2-Sulfamoylacetylphenol Glucuronide [periplasm] | several | - | - | -
Glucuronate transport in via proton symport 2-Sulfamoylacetylphenol Glucuronide, periplasmatic | proton [periplasm] + 2-Sulfamoylacetylphenol Glucuronide [periplasm] -> proton [cytosol] + 2-Sulfamoylacetylphenol Glucuronide [cytosol] | several | - | - | -
beta-glucuronidase reaction product export 2-Sulfamoylacetylphenol, periplasmatic | 2-Sulfamoylacetylphenol [cytosol] -> 2-Sulfamoylacetylphenol [periplasm] | several | - | - | -
2-Sulfamoylacetylphenol diffusion extracellular to periplasm | 2-Sulfamoylacetylphenol [extracellular space] <-> 2-Sulfamoylacetylphenol [periplasm] | several | - | - | -
beta-glucuronidase reaction product export simvastatin dihydroxy acid form, periplasmatic | simvastatin dihydroxy acid form [cytosol] -> simvastatin dihydroxy acid form [periplasm] | several | - | - | -
simvastatin dihydroxy acid form diffusion extracellular to periplasm | simvastatin dihydroxy acid form [extracellular space] <-> simvastatin dihydroxy acid form [periplasm] | several | - | - | -
SN38 glucuronide diffusion extracellular to periplasm | SN38 glucuronide [extracellular space] <-> SN38 glucuronide [periplasm] | several | - | - | -
Glucuronate transport in via proton symport SN38 glucuronide, periplasmatic | proton [periplasm] + SN38 glucuronide [periplasm] -> proton [cytosol] + SN38 glucuronide [cytosol] | several | - | - | -
beta-glucuronidase reaction product export SN-38 (active metabolite of irinotecan), periplasmatic | SN-38 [cytosol] -> SN-38 [periplasm] | several | - | - | -
SN-38 diffusion extracellular to periplasm | SN-38 [extracellular space] <-> SN-38 [periplasm] | several | - | - | -
sulfate diffusion extracellular to periplasm | sulfate [extracellular space] <-> sulfate [periplasm] | several | - | - | -
sulfate transport in via proton symport, periplasmatic | proton [periplasm] + sulfate [periplasm] <-> proton [cytosol] + sulfate [cytosol] | several | - | - | -
sulfate transport via ABC system, periplasmatic | ATP [cytosol] + Water [cytosol] + sulfate [periplasm] -> ADP [cytosol] + proton [cytosol] + hydrogenphosphate [cytosol] + sulfate [cytosol] | several | 3.6.3.25 | - | -
Spermidine diffusion extracellular to periplasm | Spermidine [extracellular space] <-> Spermidine [periplasm] | several | - | - | -
spermidine transport via ABC system, periplasmatic | ATP [cytosol] + Water [cytosol] + Spermidine [periplasm] -> ADP [cytosol] + proton [cytosol] + hydrogenphosphate [cytosol] + Spermidine [cytosol] | several | 3.6.3.31 | - | -
Sulfinpyrazone Glucuronide diffusion extracellular to periplasm | Sulfinpyrazone Glucuronide [extracellular space] <-> Sulfinpyrazone Glucuronide [periplasm] | several | - | - | -
Glucuronate transport in via proton symport Sulfinpyrazone Glucuronide, periplasmatic | proton [periplasm] + Sulfinpyrazone Glucuronide [periplasm] -> proton [cytosol] + Sulfinpyrazone Glucuronide [cytosol] | several | - | - | -
Sulfinpyrazone Sulfone Glucuronide diffusion extracellular to periplasm | Sulfinpyrazone Sulfone Glucuronide [extracellular space] <-> Sulfinpyrazone Sulfone Glucuronide [periplasm] | several | - | - | -
Glucuronate transport in via proton symport Sulfinpyrazone Sulfone Glucuronide, periplasmatic | proton [periplasm] + Sulfinpyrazone Sulfone Glucuronide [periplasm] -> proton [cytosol] + Sulfinpyrazone Sulfone Glucuronide [cytosol] | several | - | - | -
beta-glucuronidase reaction product export Sulfinpyrazone Sulfone, periplasmatic | Sulfinpyrazone Sulfone [cytosol] -> Sulfinpyrazone Sulfone [periplasm] | several | - | - | -
Sulfinpyrazone Sulfone diffusion extracellular to periplasm | Sulfinpyrazone Sulfone [extracellular space] <-> Sulfinpyrazone Sulfone [periplasm] | several | - | - | -
beta-glucuronidase reaction product export Sulfinpyrazone, periplasmatic | Sulfinpyrazone [cytosol] -> Sulfinpyrazone [periplasm] | several | - | - | -
Sulfinpyrazone diffusion extracellular to periplasm | Sulfinpyrazone [extracellular space] <-> Sulfinpyrazone [periplasm] | several | - | - | -
Sitagliptin M3 (Ether Glucuronide Conjugate Of A Hydroxylated Derivative) diffusion extracellular to periplasm | Sitagliptin M3 (Ether Glucuronide Conjugate Of A Hydroxylated Derivative) [extracellular space] <-> Sitagliptin M3 (Ether Glucuronide Conjugate Of A Hydroxylated Derivative) [periplasm] | several | - | - | -
Glucuronate transport in via proton symport Sitagliptin M3 (Ether Glucuronide Conjugate Of A Hydroxylated Derivative), periplasm... <Preview truncated at 128 characters> | proton [periplasm] + Sitagliptin M3 (Ether Glucuronide Conjugate Of A Hydroxylated Derivative) [periplasm] -> proton [cytosol] + Sitagliptin M3 (Ether Glucuronide Conjugate Of A Hydroxylated Derivative) [cytosol] | several | - | - | -
Sitagliptin M4 (N-Carbomyl Glucuronide Conjugate) diffusion extracellular to periplasm | Sitagliptin M4 (N-Carbomyl Glucuronide Conjugate) [extracellular space] <-> Sitagliptin M4 (N-Carbomyl Glucuronide Conjugate) [periplasm] | several | - | - | -
Glucuronate transport in via proton symport Sitagliptin M4 (N-Carbomyl Glucuronide Conjugate), periplasmatic | proton [periplasm] + Sitagliptin M4 (N-Carbomyl Glucuronide Conjugate) [periplasm] -> proton [cytosol] + Sitagliptin M4 (N-Carbomyl Glucuronide Conjugate) [cytosol] | several | - | - | -
beta-glucuronidase reaction product export Sitagliptin, periplasmatic | Sitagliptin [cytosol] -> Sitagliptin [periplasm] | several | - | - | -
Sitagliptin diffusion extracellular to periplasm | Sitagliptin [extracellular space] <-> Sitagliptin [periplasm] | several | - | - | -
Sucrose diffusion extracellular to periplasm | Sucrose [extracellular space] <-> Sucrose [periplasm] | several | - | - | -
sucrose transport via PEP:Pyr PTS, periplasmatic | Phosphoenolpyruvate [cytosol] + Sucrose [periplasm] -> Pyruvate [cytosol] + Sucrose 6-phosphate [cytosol] | several | - | - | -
sulfoacetate diffusion extracellular to periplasm | sulfoacetate [extracellular space] <-> sulfoacetate [periplasm] | several | - | - | -
sulfoacetate transport via ABC system, periplasmatic | ATP [cytosol] + Water [cytosol] + sulfoacetate [periplasm] -> ADP [cytosol] + proton [cytosol] + hydrogenphosphate [cytosol] + sulfoacetate [cytosol] | several | - | - | -
S-4-Hydroxywarfarin Glucuronate diffusion extracellular to periplasm | S-4-Hydroxywarfarin Glucuronate [extracellular space] <-> S-4-Hydroxywarfarin Glucuronate [periplasm] | several | - | - | -
Glucuronate transport in via proton symport S-4-Hydroxywarfarin Glucuronate, periplasmatic | S-4-Hydroxywarfarin Glucuronate [periplasm] + proton [periplasm] -> S-4-Hydroxywarfarin Glucuronate [cytosol] + proton [cytosol] | several | - | - | -
beta-glucuronidase reaction product export S-4-Hydroxywarfarin, periplasmatic | S-4-Hydroxywarfarin [cytosol] -> S-4-Hydroxywarfarin [periplasm] | several | - | - | -
S-4-Hydroxywarfarin diffusion extracellular to periplasm | S-4-Hydroxywarfarin [extracellular space] <-> S-4-Hydroxywarfarin [periplasm] | several | - | - | -
S-6-Hydroxywarfarin Glucuronate diffusion extracellular to periplasm | S-6-Hydroxywarfarin Glucuronate [extracellular space] <-> S-6-Hydroxywarfarin Glucuronate [periplasm] | several | - | - | -
Glucuronate transport in via proton symport S-6-Hydroxywarfarin Glucuronate, periplasmatic | S-6-Hydroxywarfarin Glucuronate [periplasm] + proton [periplasm] -> S-6-Hydroxywarfarin Glucuronate [cytosol] + proton [cytosol] | several | - | - | -
beta-glucuronidase reaction product export S-6-Hydroxywarfarin, periplasmatic | S-6-Hydroxywarfarin [cytosol] -> S-6-Hydroxywarfarin [periplasm] | several | - | - | -
S-6-Hydroxywarfarin diffusion extracellular to periplasm | S-6-Hydroxywarfarin [extracellular space] <-> S-6-Hydroxywarfarin [periplasm] | several | - | - | -
D-Tagaturonate diffusion extracellular to periplasm | D-Tagaturonate [extracellular space] <-> D-Tagaturonate [periplasm] | several | - | - | -
D-Tagaturonate transport via ABC system, periplasmatic | ATP [cytosol] + Water [cytosol] + D-Tagaturonate [periplasm] -> ADP [cytosol] + proton [cytosol] + hydrogenphosphate [cytosol] + D-Tagaturonate [cytosol] | several | - | - | -
N-(2-Methyl-3-Chlorophenyl)-Anthranilic Acid diffusion extracellular to periplasm | N-(2-Methyl-3-Chlorophenyl)-Anthranilic Acid [extracellular space] <-> N-(2-Methyl-3-Chlorophenyl)-Anthranilic Acid [periplasm] | several | - | - | -
Glucuronate transport in via proton symport N-(2-Methyl-3-Chlorophenyl)-Anthranilic Acid, periplasmatic | proton [periplasm] + N-(2-Methyl-3-Chlorophenyl)-Anthranilic Acid [periplasm] -> proton [cytosol] + N-(2-Methyl-3-Chlorophenyl)-Anthranilic Acid [cytosol] | several | - | - | -
Taurine diffusion extracellular to periplasm | Taurine [extracellular space] <-> Taurine [periplasm] | several | - | - | -
taurine transport via ABC system, periplasmatic | ATP [cytosol] + Water [cytosol] + Taurine [periplasm] -> ADP [cytosol] + proton [cytosol] + hydrogenphosphate [cytosol] + Taurine [cytosol] | several | 3.6.3.36 | - | -
Taurocholate diffusion extracellular to periplasm | taurocholate [extracellular space] <-> taurocholate [periplasm] | several | - | - | -
taurochenodeoxycholate diffusion extracellular to periplasm | taurochenodeoxycholate [extracellular space] <-> taurochenodeoxycholate [periplasm] | several | - | - | -
Taurodeoxycholic acid diffusion extracellular to periplasm | Taurodeoxycholic acid [extracellular space] <-> Taurodeoxycholic acid [periplasm] | several | - | - | -
Troglitazone Glucuronide diffusion extracellular to periplasm | Troglitazone Glucuronide [extracellular space] <-> Troglitazone Glucuronide [periplasm] | several | - | - | -
Glucuronate transport in via proton symport Troglitazone Glucuronide, periplasmatic | proton [periplasm] + Troglitazone Glucuronide [periplasm] -> proton [cytosol] + Troglitazone Glucuronide [cytosol] | several | - | - | -
beta-glucuronidase reaction product export Troglitazone, periplasmatic | Troglitazone [cytosol] -> Troglitazone [periplasm] | several | - | - | -
Troglitazone diffusion extracellular to periplasm | Troglitazone [extracellular space] <-> Troglitazone [periplasm] | several | - | - | -
Tetrahydrofolate secretion, periplasmatic | 5,6,7,8-Tetrahydrofolate [cytosol] -> 5,6,7,8-Tetrahydrofolate [periplasm] | several | - | - | -
5,6,7,8-Tetrahydrofolate diffusion extracellular to periplasm | 5,6,7,8-Tetrahydrofolate [extracellular space] <-> 5,6,7,8-Tetrahydrofolate [periplasm] | several | - | - | -
Thiamin diffusion extracellular to periplasm | Thiamin [extracellular space] <-> Thiamin [periplasm] | several | - | - | -
thiamine transport via ABC system, periplasmatic | ATP [cytosol] + Water [cytosol] + Thiamin [periplasm] -> ADP [cytosol] + proton [cytosol] + hydrogenphosphate [cytosol] + Thiamin [cytosol] | several | - | - | -
Thiamine export via diffusion, periplasmatic | Thiamin [cytosol] -> Thiamin [periplasm] | several | - | - | -
L-threonine diffusion extracellular to periplasm | L-threonine [extracellular space] <-> L-threonine [periplasm] | several | - | - | -
L-threonine reversible transport via proton symport, periplasmatic | proton [periplasm] + L-threonine [periplasm] <-> proton [cytosol] + L-threonine [cytosol] | several | - | - | -
beta-glucuronidase reaction product export thiomethyl-sulphoxide-conjugate-acetaminophen, periplasmatic | thiomethyl-sulphoxide-conjugate-acetaminophen [cytosol] -> thiomethyl-sulphoxide-conjugate-acetaminophen [periplasm] | several | - | - | -
thiomethyl-sulphoxide-conjugate-acetaminophen diffusion extracellular to periplasm | thiomethyl-sulphoxide-conjugate-acetaminophen [extracellular space] <-> thiomethyl-sulphoxide-conjugate-acetaminophen [periplasm] | several | - | - | -
Thymidine diffusion extracellular to periplasm | Thymidine [extracellular space] <-> Thymidine [periplasm] | several | - | - | -
Thymidine Transport in via Proton Symport Reversible, periplasmatic | proton [periplasm] + Thymidine [periplasm] <-> proton [cytosol] + Thymidine [cytosol] | several | - | - | -
Thymidine Transport in via Sodium Symport, periplasmatic | Sodium [periplasm] + Thymidine [periplasm] -> Sodium [cytosol] + Thymidine [cytosol] | several | - | - | -
beta-glucuronidase reaction product export Tolfenamic Acid 1A, periplasmatic | Tolfenamic Acid 1A [cytosol] -> Tolfenamic Acid 1A [periplasm] | several | - | - | -
Tolfenamic Acid 1A diffusion extracellular to periplasm | Tolfenamic Acid 1A [extracellular space] <-> Tolfenamic Acid 1A [periplasm] | several | - | - | -
beta-glucuronidase reaction product export Tolfenamic Acid 1B, periplasmatic | Tolfenamic Acid 1B [cytosol] -> Tolfenamic Acid 1B [periplasm] | several | - | - | -
Tolfenamic Acid 1B diffusion extracellular to periplasm | Tolfenamic Acid 1B [extracellular space] <-> Tolfenamic Acid 1B [periplasm] | several | - | - | -
beta-glucuronidase reaction product export Tolfenamic Acid 1X, periplasmatic | Tolfenamic Acid 1X [cytosol] -> Tolfenamic Acid 1X [periplasm] | several | - | - | -
Tolfenamic Acid 1X diffusion extracellular to periplasm | Tolfenamic Acid 1X [extracellular space] <-> Tolfenamic Acid 1X [periplasm] | several | - | - | -
beta-glucuronidase reaction product export Tolfenamic Acid 2A, periplasmatic | Tolfenamic Acid 2A [cytosol] -> Tolfenamic Acid 2A [periplasm] | several | - | - | -
Tolfenamic Acid 2A diffusion extracellular to periplasm | Tolfenamic Acid 2A [extracellular space] <-> Tolfenamic Acid 2A [periplasm] | several | - | - | -
beta-glucuronidase reaction product export Tolfenamic Acid 2, periplasmatic | Tolfenamic Acid 2 [cytosol] -> Tolfenamic Acid 2 [periplasm] | several | - | - | -
Tolfenamic Acid 2 diffusion extracellular to periplasm | Tolfenamic Acid 2 [extracellular space] <-> Tolfenamic Acid 2 [periplasm] | several | - | - | -
beta-glucuronidase reaction product export Tolfenamic Acid 3, periplasmatic | Tolfenamic Acid 3 [cytosol] -> Tolfenamic Acid 3 [periplasm] | several | - | - | -
Tolfenamic Acid 3 diffusion extracellular to periplasm | Tolfenamic Acid 3 [extracellular space] <-> Tolfenamic Acid 3 [periplasm] | several | - | - | -
beta-glucuronidase reaction product export Tolfenamic Acid 4, periplasmatic | Tolfenamic Acid 4 [cytosol] -> Tolfenamic Acid 4 [periplasm] | several | - | - | -
Tolfenamic Acid 4 diffusion extracellular to periplasm | Tolfenamic Acid 4 [extracellular space] <-> Tolfenamic Acid 4 [periplasm] | several | - | - | -
N-(2-Hydroxymethyl-3-Chlorophenyl)-Anthranilic Acid  diffusion extracellular to periplasm | N-(2-Hydroxymethyl-3-Chlorophenyl)-Anthranilic Acid [extracellular space] <-> N-(2-Hydroxymethyl-3-Chlorophenyl)-Anthranilic Acid [periplasm] | several | - | - | -
Glucuronate transport in via proton symport N-(2-Hydroxymethyl-3-Chlorophenyl)-Anthranilic Acid, periplasmatic | proton [periplasm] + N-(2-Hydroxymethyl-3-Chlorophenyl)-Anthranilic Acid [periplasm] -> proton [cytosol] + N-(2-Hydroxymethyl-3-Chlorophenyl)-Anthranilic Acid [cytosol] | several | - | - | -
N-(2-Hydroxymethyl-3-Chloro-4-Hydroxyphenyl)-Anthranilic Acid  diffusion extracellular to periplasm | N-(2-Hydroxymethyl-3-Chloro-4-Hydroxyphenyl)-Anthranilic Acid [extracellular space] <-> N-(2-Hydroxymethyl-3-Chloro-4-Hydroxyphenyl)-Anthranilic Acid [periplasm] | several | - | - | -
Glucuronate transport in via proton symport N-(2-Hydroxymethyl-3-Chloro-4-Hydroxyphenyl)-Anthranilic Acid, periplasmatic | proton [periplasm] + N-(2-Hydroxymethyl-3-Chloro-4-Hydroxyphenyl)-Anthranilic Acid [periplasm] -> proton [cytosol] + N-(2-Hydroxymethyl-3-Chloro-4-Hydroxyphenyl)-Anthranilic Acid [cytosol] | several | - | - | -
N-(2-Formyl-3-Chlorophenyl) Anthranilic Acid  diffusion extracellular to periplasm | N-(2-Formyl-3-Chlorophenyl) Anthranilic Acid [extracellular space] <-> N-(2-Formyl-3-Chlorophenyl) Anthranilic Acid [periplasm] | several | - | - | -
Glucuronate transport in via proton symport N-(2-Formyl-3-Chlorophenyl) Anthranilic Acid, periplasmatic | proton [periplasm] + N-(2-Formyl-3-Chlorophenyl) Anthranilic Acid [periplasm] -> proton [cytosol] + N-(2-Formyl-3-Chlorophenyl) Anthranilic Acid [cytosol] | several | - | - | -
Tolfenamic Acid M4A diffusion extracellular to periplasm | Tolfenamic Acid M4A [extracellular space] <-> Tolfenamic Acid M4A [periplasm] | several | - | - | -
Glucuronate transport in via proton symport Tolfenamic Acid M4A, periplasmatic | proton [periplasm] + Tolfenamic Acid M4A [periplasm] -> proton [cytosol] + Tolfenamic Acid M4A [cytosol] | several | - | - | -
N-(2-Methyl-3- Chloro-4-Hydroxyphenyl)-Anthranilic Acid  diffusion extracellular to periplasm | N-(2-Methyl-3- Chloro-4-Hydroxyphenyl)-Anthranilic Acid [extracellular space] <-> N-(2-Methyl-3- Chloro-4-Hydroxyphenyl)-Anthranilic Acid [periplasm] | several | - | - | -
Glucuronate transport in via proton symport N-(2-Methyl-3- Chloro-4-Hydroxyphenyl)-Anthranilic Acid, periplasmatic | proton [periplasm] + N-(2-Methyl-3- Chloro-4-Hydroxyphenyl)-Anthranilic Acid [periplasm] -> proton [cytosol] + N-(2-Methyl-3- Chloro-4-Hydroxyphenyl)-Anthranilic Acid [cytosol] | several | - | - | -
Tolfenamic Acid M5A diffusion extracellular to periplasm | Tolfenamic Acid M5A [extracellular space] <-> Tolfenamic Acid M5A [periplasm] | several | - | - | -
Glucuronate transport in via proton symport Tolfenamic Acid M5A, periplasmatic | proton [periplasm] + Tolfenamic Acid M5A [periplasm] -> proton [cytosol] + Tolfenamic Acid M5A [cytosol] | several | - | - | -
Tolfenamic Acid M5B diffusion extracellular to periplasm | Tolfenamic Acid M5B [extracellular space] <-> Tolfenamic Acid M5B [periplasm] | several | - | - | -
Glucuronate transport in via proton symport Tolfenamic Acid M5B, periplasmatic | proton [periplasm] + Tolfenamic Acid M5B [periplasm] -> proton [cytosol] + Tolfenamic Acid M5B [cytosol] | several | - | - | -
N-(2-Methyl-3-Chloro-5-Hydroxyphenyl)-Anthranilic Acid  diffusion extracellular to periplasm | N-(2-Methyl-3-Chloro-5-Hydroxyphenyl)-Anthranilic Acid [extracellular space] <-> N-(2-Methyl-3-Chloro-5-Hydroxyphenyl)-Anthranilic Acid [periplasm] | several | - | - | -
Glucuronate transport in via proton symport N-(2-Methyl-3-Chloro-5-Hydroxyphenyl)-Anthranilic Acid, periplasmatic | proton [periplasm] + N-(2-Methyl-3-Chloro-5-Hydroxyphenyl)-Anthranilic Acid [periplasm] -> proton [cytosol] + N-(2-Methyl-3-Chloro-5-Hydroxyphenyl)-Anthranilic Acid [cytosol] | several | - | - | -
beta-glucuronidase reaction product export N-(2-Methyl-3-Chloro-5-Hydroxyphenyl)-Anthranilic Acid, periplasmatic | N-(2-Methyl-3-Chloro-5-Hydroxyphenyl)-Anthranilic Acid [cytosol] -> N-(2-Methyl-3-Chloro-5-Hydroxyphenyl)-Anthranilic Acid [periplasm] | several | - | - | -
N-(2-Carboxy-3-Chlorophenyl)-Anthranilic Acid  diffusion extracellular to periplasm | N-(2-Carboxy-3-Chlorophenyl)-Anthranilic Acid [extracellular space] <-> N-(2-Carboxy-3-Chlorophenyl)-Anthranilic Acid [periplasm] | several | - | - | -
Glucuronate transport in via proton symport N-(2-Carboxy-3-Chlorophenyl)-Anthranilic Acid, periplasmatic | proton [periplasm] + N-(2-Carboxy-3-Chlorophenyl)-Anthranilic Acid [periplasm] -> proton [cytosol] + N-(2-Carboxy-3-Chlorophenyl)-Anthranilic Acid [cytosol] | several | - | - | -
N-(2-Methyl-3-Chloro-4-Metoxyphenyl)-Anthranilic Acid  diffusion extracellular to periplasm | N-(2-Methyl-3-Chloro-4-Metoxyphenyl)-Anthranilic Acid [extracellular space] <-> N-(2-Methyl-3-Chloro-4-Metoxyphenyl)-Anthranilic Acid [periplasm] | several | - | - | -
Glucuronate transport in via proton symport N-(2-Methyl-3-Chloro-4-Metoxyphenyl)-Anthranilic Acid, periplasmatic | proton [periplasm] + N-(2-Methyl-3-Chloro-4-Metoxyphenyl)-Anthranilic Acid [periplasm] -> proton [cytosol] + N-(2-Methyl-3-Chloro-4-Metoxyphenyl)-Anthranilic Acid [cytosol] | several | - | - | -
beta-glucuronidase reaction product export Tolfenamic Acid, periplasmatic | Tolfenamic Acid [cytosol] -> Tolfenamic Acid [periplasm] | several | - | - | -
Tolfenamic Acid diffusion extracellular to periplasm | Tolfenamic Acid [extracellular space] <-> Tolfenamic Acid [periplasm] | several | - | - | -
Telmisartan Glucuronide diffusion extracellular to periplasm | Telmisartan Glucuronide [extracellular space] <-> Telmisartan Glucuronide [periplasm] | several | - | - | -
Glucuronate transport in via proton symport Telmisartan Glucuronide, periplasmatic | proton [periplasm] + Telmisartan Glucuronide [periplasm] -> proton [cytosol] + Telmisartan Glucuronide [cytosol] | several | - | - | -
beta-glucuronidase reaction product export Telmisartan, periplasmatic | Telmisartan [cytosol] -> Telmisartan [periplasm] | several | - | - | -
Telmisartan diffusion extracellular to periplasm | Telmisartan [extracellular space] <-> Telmisartan [periplasm] | several | - | - | -
beta-glucuronidase reaction product export thiomethyl-conjugate-acetaminophen, periplasmatic | thiomethyl-conjugate-acetaminophen [cytosol] -> thiomethyl-conjugate-acetaminophen [periplasm] | several | - | - | -
thiomethyl-conjugate-acetaminophen diffusion extracellular to periplasm | thiomethyl-conjugate-acetaminophen [extracellular space] <-> thiomethyl-conjugate-acetaminophen [periplasm] | several | - | - | -
Trimethylamine N-oxide diffusion extracellular to periplasm | Trimethylamine N-oxide [extracellular space] <-> Trimethylamine N-oxide [periplasm] | several | - | - | -
trimethylamine diffusion extracellular to periplasm | trimethylamine [extracellular space] <-> trimethylamine [periplasm] | several | - | - | -
Tolcapone N-Acetyl Amino Glucuronide diffusion extracellular to periplasm | Tolcapone N-Acetyl Amino Glucuronide [extracellular space] <-> Tolcapone N-Acetyl Amino Glucuronide [periplasm] | several | - | - | -
Glucuronate transport in via proton symport Tolcapone N-Acetyl Amino Glucuronide, periplasmatic | proton [periplasm] + Tolcapone N-Acetyl Amino Glucuronide [periplasm] -> proton [cytosol] + Tolcapone N-Acetyl Amino Glucuronide [cytosol] | several | - | - | -
beta-glucuronidase reaction product export Tolcapone N-Acetyl Amino Metabolite, periplasmatic | Tolcapone N-Acetyl Amino Metabolite [cytosol] -> Tolcapone N-Acetyl Amino Metabolite [periplasm] | several | - | - | -
Tolcapone N-Acetyl Amino Metabolite diffusion extracellular to periplasm | Tolcapone N-Acetyl Amino Metabolite [extracellular space] <-> Tolcapone N-Acetyl Amino Metabolite [periplasm] | several | - | - | -
Tolcapone Amine Glucuronide diffusion extracellular to periplasm | Tolcapone Amine Glucuronide [extracellular space] <-> Tolcapone Amine Glucuronide [periplasm] | several | - | - | -
Glucuronate transport in via proton symport Tolcapone Amine Glucuronide, periplasmatic | proton [periplasm] + Tolcapone Amine Glucuronide [periplasm] -> proton [cytosol] + Tolcapone Amine Glucuronide [cytosol] | several | - | - | -
beta-glucuronidase reaction product export Tolcapone Amine Derivative, periplasmatic | Tolcapone Amine Derivative [cytosol] -> Tolcapone Amine Derivative [periplasm] | several | - | - | -
Tolcapone Amine Derivative diffusion extracellular to periplasm | Tolcapone Amine Derivative [extracellular space] <-> Tolcapone Amine Derivative [periplasm] | several | - | - | -
Tolcapone 3-Beta-D-Glucuronide diffusion extracellular to periplasm | Tolcapone 3-Beta-D-Glucuronide [extracellular space] <-> Tolcapone 3-Beta-D-Glucuronide [periplasm] | several | - | - | -
Glucuronate transport in via proton symport Tolcapone 3-Beta-D-Glucuronide, periplasmatic | proton [periplasm] + Tolcapone 3-Beta-D-Glucuronide [periplasm] -> proton [cytosol] + Tolcapone 3-Beta-D-Glucuronide [cytosol] | several | - | - | -
beta-glucuronidase reaction product export Tolcapone?Ñ?è, periplasmatic | Tolcapone [cytosol] -> Tolcapone [periplasm] | several | - | - | -
Tolcapone?Ñ?è diffusion extracellular to periplasm | Tolcapone [extracellular space] <-> Tolcapone [periplasm] | several | - | - | -
beta-glucuronidase reaction product export Tempol Hydroxylamine, periplasmatic | Tempol Hydroxylamine [cytosol] -> Tempol Hydroxylamine [periplasm] | several | - | - | -
Tempol Hydroxylamine diffusion extracellular to periplasm | Tempol Hydroxylamine [extracellular space] <-> Tempol Hydroxylamine [periplasm] | several | - | - | -
Tempol 1-O-Glucuronide And 4-O-Glucoside diffusion extracellular to periplasm | Tempol 1-O-Glucuronide And 4-O-Glucoside [extracellular space] <-> Tempol 1-O-Glucuronide And 4-O-Glucoside [periplasm] | several | - | - | -
Glucuronate transport in via proton symport Tempol 1-O-Glucuronide And 4-O-Glucoside, periplasmatic | proton [periplasm] + Tempol 1-O-Glucuronide And 4-O-Glucoside [periplasm] -> proton [cytosol] + Tempol 1-O-Glucuronide And 4-O-Glucoside [cytosol] | several | - | - | -
Tempol 4-O-Glucuronide diffusion extracellular to periplasm | Tempol 4-O-Glucuronide [extracellular space] <-> Tempol 4-O-Glucuronide [periplasm] | several | - | - | -
Glucuronate transport in via proton symport Tempol 4-O-Glucuronide, periplasmatic | proton [periplasm] + Tempol 4-O-Glucuronide [periplasm] -> proton [cytosol] + Tempol 4-O-Glucuronide [cytosol] | several | - | - | -
beta-glucuronidase reaction product export Tempol 4-O-Glucoside, periplasmatic | Tempol 4-O-Glucoside [cytosol] -> Tempol 4-O-Glucoside [periplasm] | several | - | - | -
Tempol 4-O-Glucoside diffusion extracellular to periplasm | Tempol 4-O-Glucoside [extracellular space] <-> Tempol 4-O-Glucoside [periplasm] | several | - | - | -
Trehalose diffusion extracellular to periplasm | Trehalose [extracellular space] <-> Trehalose [periplasm] | several | - | - | -
trehalose transport via PEP:Pyr PTS, periplasmatic | Phosphoenolpyruvate [cytosol] + Trehalose [periplasm] -> Pyruvate [cytosol] + alpha,alpha-Trehalose 6-phosphate [cytosol] | several | 2.7.1.69 | - | -
L-tryptophan diffusion extracellular to periplasm | L-tryptophan [extracellular space] <-> L-tryptophan [periplasm] | several | - | - | -
L-tryptophan reversible transport via proton symport, periplasmatic | proton [periplasm] + L-tryptophan [periplasm] <-> proton [cytosol] + L-tryptophan [cytosol] | several | - | - | -
thiomethyl-sulphoxide-acetaminophen-glucuronide diffusion extracellular to periplasm | thiomethyl-sulphoxide-acetaminophen-glucuronide [extracellular space] <-> thiomethyl-sulphoxide-acetaminophen-glucuronide [periplasm] | several | - | - | -
Glucuronate transport in via proton symport thiomethyl-sulphoxide-acetaminophen-glucuronide, periplasmatic | proton [periplasm] + thiomethyl-sulphoxide-acetaminophen-glucuronide [periplasm] -> proton [cytosol] + thiomethyl-sulphoxide-acetaminophen-glucuronide [cytosol] | several | - | - | -
thiosulfate(2-) diffusion extracellular to periplasm | thiosulfate(2-) [extracellular space] <-> thiosulfate(2-) [periplasm] | several | - | - | -
thiosulfate transport via ABC system, periplasmatic | ATP [cytosol] + Water [cytosol] + thiosulfate(2-) [periplasm] -> ADP [cytosol] + proton [cytosol] + hydrogenphosphate [cytosol] + thiosulfate(2-) [cytosol] | several | 3.6.3.25 | - | -
tetradecanoate (n-C14:0) diffusion extracellular to periplasm | tetradecanoate (n-C14:0) [extracellular space] <-> tetradecanoate (n-C14:0) [periplasm] | several | - | - | -
Tetradecanoate transport via proton symport, periplasmatic | proton [periplasm] + tetradecanoate (n-C14:0) [periplasm] -> proton [cytosol] + tetradecanoate (n-C14:0) [cytosol] | several | - | - | -
L-tyrosine diffusion extracellular to periplasm | L-tyrosine [extracellular space] <-> L-tyrosine [periplasm] | several | - | - | -
L-tyrosine reversible transport via proton symport, periplasmatic | proton [periplasm] + L-tyrosine [periplasm] <-> proton [cytosol] + L-tyrosine [cytosol] | several | - | - | -
uracil diffusion extracellular to periplasm | uracil [extracellular space] <-> uracil [periplasm] | several | - | - | -
uracil transport in via proton symport, periplasmatic | proton [periplasm] + uracil [periplasm] -> proton [cytosol] + uracil [cytosol] | several | - | - | -
Uridine diffusion extracellular to periplasm | Uridine [extracellular space] <-> Uridine [periplasm] | several | - | - | -
Uridine Transport in via Proton Symport Reversible, periplasmatic | proton [periplasm] + Uridine [periplasm] <-> proton [cytosol] + Uridine [cytosol] | several | - | - | -
Uridine Transport in via Sodium Symport, periplasmatic | Sodium [periplasm] + Uridine [periplasm] -> Sodium [cytosol] + Uridine [cytosol] | several | - | - | -
L-valine diffusion extracellular to periplasm | L-valine [extracellular space] <-> L-valine [periplasm] | several | - | - | -
L-valine transport via ABC system, periplasmatic | ATP [cytosol] + Water [cytosol] + L-valine [periplasm] -> ADP [cytosol] + proton [cytosol] + hydrogenphosphate [cytosol] + L-valine [cytosol] | several | - | - | -
L-valine reversible transport via proton symport, periplasmatic | proton [periplasm] + L-valine [periplasm] <-> proton [cytosol] + L-valine [cytosol] | several | - | - | -
Xanthine diffusion extracellular to periplasm | Xanthine [extracellular space] <-> Xanthine [periplasm] | several | - | - | -
xanthine transport in via proton symport, periplasmatic | proton [periplasm] + Xanthine [periplasm] -> proton [cytosol] + Xanthine [cytosol] | several | - | - | -
aldehydo-D-xylose diffusion extracellular to periplasm | aldehydo-D-xylose [extracellular space] <-> aldehydo-D-xylose [periplasm] | several | - | - | -
D-xylose transport via ABC system, periplasmatic | ATP [cytosol] + Water [cytosol] + aldehydo-D-xylose [periplasm] -> ADP [cytosol] + proton [cytosol] + hydrogenphosphate [cytosol] + aldehydo-D-xylose [cytosol] | several | - | - | -
D-Xylose Reversible Transport, periplasmatic | aldehydo-D-xylose [periplasm] <-> aldehydo-D-xylose [cytosol] | several | - | - | -
Zinc diffusion extracellular to periplasm | Zinc [extracellular space] <-> Zinc [periplasm] | several | - | - | -
zinc transport via ABC system, periplasmatic | ATP [cytosol] + Water [cytosol] + Zinc [periplasm] -> ADP [cytosol] + proton [cytosol] + hydrogenphosphate [cytosol] + Zinc [cytosol] | several | 3.6.3.5 | - | -

Subsystem: Transport, periplasmatic